Histidine metabolism in Leptospira interrogans serovar Bataviae
Subsystem of 312175.13 (emmamglass/PATHGENN), a genome-scale metabolic model of Leptospira interrogans serovar Bataviae. It holds 11 reactions and 16 genes.
The model file names no subsystems; reactions are grouped by the subsystem or pathway that their identifiers have in BiGG, VMH, KEGG or MetaCyc, so a group may be only a fragment of its pathway.
The model names genes by KEGG entries, such as lil:LA_1111. These are probably homologs, not this organism's own genes.

1. Phosphoribosyladenosine Triphosphate:Pyrophosphate Phosphoribosyltransferase, EC 2.4.2.17
   ATP + PRPP -> Phosphoribosyl-ATP + PPi + H+  (cytosol)
   Genes: lil:LA_1111 or lil:LA_1262

2. Phosphoribosyl-Atp Pyrophosphatase, EC 3.6.1.31
   H2O + Phosphoribosyl-ATP -> PPi + 2 H+ + Phosphoribosyl-AMP  (cytosol)
   Genes: lil:LB_079

3. 1-(5-phospho-D-ribosyl)-AMP 1,6-hydrolase, EC 3.5.4.19
   Phosphoribosyl-AMP + H2O <-> phosphoribosylformiminoaicar-phosphate  (cytosol)
   Genes: lil:LA_0551

4. 1-(5-Phosphoribosyl)-5-[(5-Phosphoribosylamino)Methylideneamino]Imidazole-4-Carboxamide Ketol-Isomerase, EC 5.3.1.16
   phosphoribosylformiminoaicar-phosphate <-> phosphoribulosylformimino-AICAR-phosphate  (cytosol)
   Genes: lil:LA_0126

5. GLUTAMIDOTRANS-RXN, EC 2.4.2.-, 4.1.3.-, 4.3.2.10
   L-Glutamine + phosphoribulosylformimino-AICAR-phosphate -> D-erythro-imidazol-glycerol-phosphate + AICAR + L-Glutamate + H+  (cytosol)
   Genes: lil:LA_2506 or lst:LSS_16486 or lst:LSS_16481 or lil:LA_0125

6. 5-Amino-2-oxopentanoate:2-oxoglutarate aminotransferase, EC 2.6.1.9
   imidazole acetol-phosphate + L-Glutamate <-> L-histidinol-phosphate + 2-Oxoglutarate  (cytosol)
   Genes: lis:LIL_11112

7. D-erythro-1-(Imidazol-4-yl)glycerol 3-phosphate hydro-lyase, EC 4.2.1.19
   D-erythro-imidazol-glycerol-phosphate -> H2O + imidazole acetol-phosphate  (cytosol)
   Genes: lil:LA_0124

8. Histidinol dehydrogenase, EC 1.1.1.23
   L-Histidinol + NAD <-> NADH + H+ + L-Histidinal  (cytosol)
   Genes: lil:LA_2515

9. Histidinal dehydrogenase, EC 1.1.1.23
   L-Histidinal + H2O + NAD <-> L-Histidine + NADH + 2 H+  (cytosol)
   Genes: lil:LA_2515

10. N-Methylhistamine:Oxygen Oxidoreductase (Deaminating) (Copper-Containing), EC 1.4.3.4
   3-Methylhistamine + H2O + O2 -> Methylimidazoleacetaldehyde + NH3 + H2O2  (cytosol)
   Genes: grs:C7S20_17155 or cthe:Chro_2389

11. Imidazole acetaldehyde:NAD+ oxidoreductase, EC 1.2.1.3
   Imidazole acetaldehyde + H2O + NAD <-> 4-Imidazoleacetate + NADH + 2 H+  (cytosol)
   Genes: sld:T261_0279 or lil:LA_0869

Genes: lil:LA_2506, lst:LSS_16486, lst:LSS_16481, lil:LA_0125, lil:LA_1111, lil:LA_1262, lil:LA_0551, lil:LA_2515, grs:C7S20_17155, cthe:Chro_2389, lil:LA_0126, sld:T261_0279, lil:LA_0869, lis:LIL_11112, lil:LB_079, lil:LA_0124